One subsystem of AGORA 1.03 Aeromonas media WS, a genome-scale metabolic model of Aeromonas media WS: 3 reactions and 9 genes.

1. cytochrome-c oxidase (2 protons)
   2 Ferrocytochrome C + 2 H+ + 0.5 O2 => 2 Ferricytochrome c + H2O  (cytosol)
   Genes: g.239700.CDS.361 or g.239700.CDS.430 or g.239700.CDS.482 or g.239700.CDS.790 or g.239700.CDS.198 or g.239700.CDS.510 or g.239700.CDS.828

2. cytochrome-c oxidase (H+/e- = 2), EC 1.9.3.1
   2 Ferrocytochrome C [cytosol] + 6 H+ [cytosol] + 0.5 O2 [cytosol] => 2 Ferricytochrome c [cytosol] + H2O [cytosol] + 4 H+ [extracellular space]
   Genes: g.239700.CDS.361 and g.239700.CDS.482 and unknown gene and g.239700.CDS.828

3. Inorganic Diphosphatase, EC 3.6.1.1
   H2O + Diphosphate => H+ + 2 phosphate  (cytosol)
   Genes: g.239700.CDS.2640 or g.239700.CDS.2053

Subsystem: Oxidative phosphorylation